ec042 (PaulineGHG/aucomana): spermine and spermidine degradation II
Organism: an organism or community that the file does not name
3 reactions.

- 4-aminobutanal <=> 1-pyrroline + H2O in the cytosol. rxn05118, no gene assigned.
- N-(3-aminopropyl)-4-aminobutanal => 1-(3-aminopropyl)-pyrrolinium + H2O in the cytosol. RXN-6424, no gene assigned.
- 1-(3-aminopropyl)-pyrrolinium => H+ + 1,5-diazabicyclononane in the cytosol. RXN-6425, no gene assigned.